A KEGG organism pathway
Organism: Vibrio cholerae O1 El Tor N16961 (Prokaryotes > Bacteria > other Gammaproteobacteria > Vibrio) (part 3 of 3)
The steps and any description are KEGG's general ones. This genome's genes are matched to them by orthology.

[Further reactions]
- CDP-diacylglycerol <=> Phosphatidylserine. CDP-diacylglycerol + L-Serine <=> CMP + Phosphatidylserine (R01800, EC 2.7.8.8). Catalysed by CDP-diacylglycerol---serine O-phosphatidyltransferase: VC_0315.
- Phosphatidylserine <=> Phosphatidylethanolamine. Phosphatidylserine <=> Phosphatidylethanolamine + CO2 (R02055, EC 4.1.1.65). Catalysed by phosphatidylserine decarboxylase: VC_0339.
- Phosphatidate <=> CDP-diacylglycerol. CTP + Phosphatidate <=> Diphosphate + CDP-diacylglycerol (R01799, EC 2.7.7.41). Catalysed by phosphatidate cytidylyltransferase: VC_1936, VC_2255.
- Phosphatidate <=> 1-Acyl-sn-glycerol 3-phosphate. Phosphatidate + CoA <=> 1-Acyl-sn-glycerol 3-phosphate + Acyl-CoA (R02241, EC 2.3.1.51). Catalysed by 1-acyl-sn-glycerol-3-phosphate acyltransferase: VC_2513.
- 1,2-Diacyl-sn-glycerol <=> Phosphatidate. ATP + 1,2-Diacyl-sn-glycerol <=> ADP + Phosphatidate (R02240, EC 2.7.1.107). Catalysed by diacylglycerol kinase (ATP): VC_A0714.
- Phosphatidylcholine <=> (9Z,12Z,15Z)-Octadecatrienoic acid. Phosphatidylcholine + H2O <=> 2-Acyl-sn-glycero-3-phosphocholine + (9Z,12Z,15Z)-Octadecatrienoic acid (R07860, EC 3.1.1.32). Catalysed by cGAMP-activated phospholipase: VC_0178.
- ADP <=> ATP. ATP + NDP <=> ADP + Nucleoside triphosphate (R00331, EC 2.7.4.6). Catalysed by nucleoside-diphosphate kinase: VC_0756.
- L-Glutamate 5-semialdehyde <=> L-Glutamyl 5-phosphate. L-Glutamate 5-semialdehyde + Orthophosphate + NADP+ <=> L-Glutamyl 5-phosphate + NADPH + H+ (R03313, EC 1.2.1.41). Catalysed by glutamate-5-semialdehyde dehydrogenase: VC_2273.
- N-Acetyl-L-glutamate 5-semialdehyde <=> N-Acetyl-L-glutamate 5-phosphate. N-Acetyl-L-glutamate 5-semialdehyde + Orthophosphate + NADP+ <=> N-Acetyl-L-glutamate 5-phosphate + NADPH + H+ (R03443, EC 1.2.1.38). Catalysed by N-acetyl-gamma-glutamyl-phosphate reductase: VC_2644.
- L-Ornithine <=> Putrescine. L-Ornithine <=> Putrescine + CO2 (R00670, EC 4.1.1.17). Catalysed by ornithine decarboxylase: VC_A1063.
- sn-Glycerol 3-phosphate <=> Glycerone phosphate. sn-Glycerol 3-phosphate + NAD+ <=> Glycerone phosphate + NADH + H+ (R00842, EC 1.1.1.94). Catalysed by glycerol-3-phosphate dehydrogenase (NAD(P)+): VC_2651.
- sn-Glycerol 3-phosphate <=> Glycerone phosphate. sn-Glycerol 3-phosphate + NADP+ <=> Glycerone phosphate + NADPH + H+ (R00844, EC 1.1.1.94). Catalysed by glycerol-3-phosphate dehydrogenase (NAD(P)+): VC_2651.
- sn-Glycerol 3-phosphate <=> Glycerone phosphate. sn-Glycerol 3-phosphate + FAD <=> Glycerone phosphate + FADH2 (R00848, EC 1.1.5.3). Catalysed by glycerol-3-phosphate dehydrogenase: VC_A0657; glycerol-3-phosphate dehydrogenase subunit B: VC_A0748; glycerol-3-phosphate dehydrogenase subunit C: VC_A0749.
- sn-Glycerol 3-phosphate <=> 1-Acyl-sn-glycerol 3-phosphate. sn-Glycerol 3-phosphate + Acyl-CoA <=> 1-Acyl-sn-glycerol 3-phosphate + CoA (R00851, EC 2.3.1.15). Catalysed by glycerol-3-phosphate O-acyltransferase: VC_0093.
- sn-Glycerol 3-phosphate <=> 1-Acyl-sn-glycerol 3-phosphate. Acyl phosphate + sn-Glycerol 3-phosphate <=> 1-Acyl-sn-glycerol 3-phosphate + Orthophosphate (R12241, EC 2.3.1.275). Catalysed by acyl phosphate:glycerol-3-phosphate acyltransferase: VC_0523.
- D-Ribulose 5-phosphate <=> D-Xylulose 5-phosphate (R01529, EC 5.1.3.1). Catalysed by ribulose-phosphate 3-epimerase: VC_2625.
- 2-Polyprenyl-6-methoxyphenol <=> 2-Polyprenyl-6-methoxy-1,4-benzoquinone. 2-Polyprenyl-6-methoxyphenol + Oxygen <=> 2-Polyprenyl-6-methoxy-1,4-benzoquinone + H2O (R08773, EC 1.14.13.-). Catalysed by 2-octaprenyl-6-methoxyphenol hydroxylase: VC_2475.
- 2-Polyprenyl-6-methoxy-1,4-benzoquinone <=> 2-Polyprenyl-3-methyl-6-methoxy-1,4-benzoquinone. 2-Polyprenyl-6-methoxy-1,4-benzoquinone + S-Adenosyl-L-methionine <=> 2-Polyprenyl-3-methyl-6-methoxy-1,4-benzoquinone + S-Adenosyl-L-homocysteine (R08774). Catalysed by demethylmenaquinone methyltransferase / 2-methoxy-6-polyprenyl-1,4-benzoquinol methylase: VC_0083.
- 2-Polyprenyl-3-methyl-6-methoxy-1,4-benzoquinone <=> 2-Polyprenyl-3-methyl-5-hydroxy-6-methoxy-1,4-benzoquinone. 2-Polyprenyl-3-methyl-6-methoxy-1,4-benzoquinone + Reduced acceptor + Oxygen <=> 2-Polyprenyl-3-methyl-5-hydroxy-6-methoxy-1,4-benzoquinone + Acceptor + H2O (R08775, EC 1.14.13.-). Catalysed by 3-demethoxyubiquinol 3-hydroxylase: VC_0963.
- D-Fructose 6-phosphate <=> D-Fructose 1,6-bisphosphate. ATP + D-Fructose 6-phosphate <=> ADP + D-Fructose 1,6-bisphosphate (R00756, EC 2.7.1.11). Catalysed by 6-phosphofructokinase 1: VC_2689.
- D-Fructose 1,6-bisphosphate <=> Glycerone phosphate + D-Glyceraldehyde 3-phosphate (R01068, EC 4.1.2.13). Catalysed by fructose-bisphosphate aldolase, class II: VC_0478.
- D-Glyceraldehyde 3-phosphate <=> Glycerone phosphate (R01015, EC 5.3.1.1). Catalysed by triosephosphate isomerase (TIM): VC_2670.
- D-Glyceraldehyde 3-phosphate <=> 3-Phospho-D-glyceroyl phosphate. D-Glyceraldehyde 3-phosphate + Orthophosphate + NAD+ <=> 3-Phospho-D-glyceroyl phosphate + NADH + H+ (R01061, EC 1.2.1.12). Catalysed by glyceraldehyde 3-phosphate dehydrogenase (phosphorylating): VC_2000, VC_A0843.
- D-Glyceraldehyde 3-phosphate + D-Fructose 6-phosphate <=> D-Erythrose 4-phosphate + D-Xylulose 5-phosphate. D-Fructose 6-phosphate + D-Glyceraldehyde 3-phosphate <=> D-Erythrose 4-phosphate + D-Xylulose 5-phosphate (R01067, EC 2.2.1.1). Catalysed by transketolase: VC_0473, VC_A0624.
- D-Glyceraldehyde 3-phosphate + Sedoheptulose 7-phosphate <=> D-Xylulose 5-phosphate + D-Ribose 5-phosphate. Sedoheptulose 7-phosphate + D-Glyceraldehyde 3-phosphate <=> D-Ribose 5-phosphate + D-Xylulose 5-phosphate (R01641, EC 2.2.1.1). Catalysed by transketolase: VC_0473, VC_A0624.
- D-Ribose 5-phosphate <=> 5-Phospho-alpha-D-ribose 1-diphosphate. ATP + D-Ribose 5-phosphate <=> AMP + 5-Phospho-alpha-D-ribose 1-diphosphate (R01049, EC 2.7.6.1). Catalysed by ribose-phosphate pyrophosphokinase: VC_2183.
- D-Ribose 5-phosphate <=> D-Ribulose 5-phosphate (R01056, EC 5.3.1.6). Catalysed by ribose 5-phosphate isomerase A: VC_2480.
- D-Glyceraldehyde 3-phosphate + Sedoheptulose 7-phosphate <=> D-Erythrose 4-phosphate + D-Fructose 6-phosphate. Sedoheptulose 7-phosphate + D-Glyceraldehyde 3-phosphate <=> D-Erythrose 4-phosphate + D-Fructose 6-phosphate (R08575, EC 2.2.1.2). Catalysed by transaldolase: VC_A0623.
- D-Fructose 6-phosphate <=> D-Fructose 1,6-bisphosphate. D-Fructose 1,6-bisphosphate + H2O <=> D-Fructose 6-phosphate + Orthophosphate (R00762, EC 3.1.3.11). Catalysed by fructose-1,6-bisphosphatase II: VC_2688; fructose-1,6-bisphosphatase I: VC_2544.
- 2-Oxoadipate <=> Glutaryl-CoA. 2-Oxoadipate + CoA + NAD+ <=> Glutaryl-CoA + CO2 + NADH + H+ (R01933, EC 1.2.1.-). Catalysed by dihydrolipoyl dehydrogenase: VC_2412, VC_2638; 2-oxoglutarate dehydrogenase E2 component (dihydrolipoamide succinyltransferase): VC_2086.
- Indole <=> L-Tryptophan. L-Serine + Indole <=> L-Tryptophan + H2O (R00674, EC 4.2.1.20). Catalysed by tryptophan synthase alpha chain: VC_1169; tryptophan synthase beta chain: VC_1170.
- L-Arginine <=> L-Citrulline. L-Arginine + H2O <=> L-Citrulline + Ammonia (R00552, EC 3.5.3.6). Catalysed by arginine deiminase: VC_0423.
- L-Arginine <=> Agmatine. L-Arginine <=> Agmatine + CO2 (R00566, EC 4.1.1.19). Catalysed by arginine decarboxylase: VC_A0815.
- Agmatine <=> Putrescine. Agmatine + H2O <=> Putrescine + Urea (R01157, EC 3.5.3.11). Catalysed by agmatinase: VC_A0814.
- Prephenate <=> 3-(4-Hydroxyphenyl)pyruvate. Prephenate + NAD+ <=> 3-(4-Hydroxyphenyl)pyruvate + CO2 + NADH + H+ (R01728, EC 1.3.1.12). Catalysed by chorismate mutase / prephenate dehydrogenase: VC_0696.
- Demethylphosphinothricin <=> N-Acetyldemethylphosphinothricin. Demethylphosphinothricin + Acetyl-CoA <=> N-Acetyldemethylphosphinothricin + CoA (R08871, EC 2.3.1.183). Catalysed by phosphinothricin acetyltransferase: VC_A0387.
- N-Acetylphosphinothricin <=> L-Phosphinothricin. Acetyl-CoA + L-Phosphinothricin <=> CoA + N-Acetylphosphinothricin (R08938, EC 2.3.1.183). Catalysed by phosphinothricin acetyltransferase: VC_A0387.
- Isocitrate <=> Oxalosuccinate. Isocitrate + NADP+ <=> Oxalosuccinate + NADPH + H+ (R01899, EC 1.1.1.42). Catalysed by isocitrate dehydrogenase: VC_1141.
- Oxalosuccinate <=> 2-Oxoglutarate. Oxalosuccinate <=> 2-Oxoglutarate + CO2 (R00268, EC 1.1.1.42). Catalysed by isocitrate dehydrogenase: VC_1141.
- (S)-Malate <=> Fumarate. (S)-Malate <=> Fumarate + H2O (R01082, EC 4.2.1.2). Catalysed by fumarate hydratase, class I: VC_1304; fumarate hydratase, class II: VC_1573.
- D-Glucose 1-phosphate <=> alpha-D-Glucose 6-phosphate (R00959, EC 5.4.2.2). Catalysed by phosphoglucomutase: VC_2095.
- alpha-D-Glucose 6-phosphate <=> beta-D-Glucose 6-phosphate (R02739, EC 5.1.3.15, 5.3.1.9). Catalysed by glucose-6-phosphate 1-epimerase: VC_2001; glucose-6-phosphate isomerase: VC_0374.
- beta-D-Glucose 6-phosphate <=> D-Glucono-1,5-lactone 6-phosphate. beta-D-Glucose 6-phosphate + NADP+ <=> D-Glucono-1,5-lactone 6-phosphate + NADPH + H+ (R02736, EC 1.1.1.363, 1.1.1.49). Catalysed by glucose-6-phosphate 1-dehydrogenase: VC_A0896.
- D-Glucono-1,5-lactone 6-phosphate <=> 6-Phospho-D-gluconate. D-Glucono-1,5-lactone 6-phosphate + H2O <=> 6-Phospho-D-gluconate (R02035, EC 3.1.1.31). Catalysed by 6-phosphogluconolactonase: VC_A0897.
- 6-Phospho-D-gluconate <=> D-Ribulose 5-phosphate. 6-Phospho-D-gluconate + NADP+ <=> D-Ribulose 5-phosphate + CO2 + NADPH + H+ (R01528, EC 1.1.1.44). Catalysed by 6-phosphogluconate dehydrogenase: VC_A0898.
- 6-Phospho-D-gluconate <=> D-Ribulose 5-phosphate. 6-Phospho-D-gluconate + NAD+ <=> D-Ribulose 5-phosphate + CO2 + NADH + H+ (R10221, EC 1.1.1.343). Catalysed by 6-phosphogluconate dehydrogenase: VC_A0898.
- beta-D-Glucose 6-phosphate <=> D-Glucono-1,5-lactone 6-phosphate. beta-D-Glucose 6-phosphate + NAD+ <=> D-Glucono-1,5-lactone 6-phosphate + NADH + H+ (R10907, EC 1.1.1.363). Catalysed by glucose-6-phosphate 1-dehydrogenase: VC_A0896.
- alpha-D-Glucose 6-phosphate <=> beta-D-Fructose 6-phosphate (R02740, EC 5.3.1.9). Catalysed by glucose-6-phosphate isomerase: VC_0374.
- alpha-D-Glucose 6-phosphate <=> D-Fructose 6-phosphate (R13199, EC 5.3.1.9). Catalysed by glucose-6-phosphate isomerase: VC_0374.
- D-Glucose 1-phosphate <=> D-Glucose 6-phosphate (R08639, EC 5.4.2.2). Catalysed by phosphoglucomutase: VC_2095.
- D-Gluconic acid <=> 6-Phospho-D-gluconate. ATP + D-Gluconic acid <=> ADP + 6-Phospho-D-gluconate (R01737, EC 2.7.1.12). Catalysed by gluconokinase: VC_0287.
- D-Glucose 6-phosphate <=> D-Fructose 6-phosphate (R00771, EC 5.3.1.9). Catalysed by glucose-6-phosphate isomerase: VC_0374.
- 1D-myo-Inositol 3-phosphate <=> myo-Inositol. 1D-myo-Inositol 3-phosphate + H2O <=> myo-Inositol + Orthophosphate (R01187, EC 3.1.3.25). Catalysed by myo-inositol-1(or 4)-monophosphatase: VC_0745.
- Starch <=> D-Glucose 1-phosphate. Starch + Orthophosphate <=> Amylose + D-Glucose 1-phosphate (R02111, EC 2.4.1.1). Catalysed by glycogen phosphorylase: VC_A0013; 4-alpha-glucanotransferase: VC_A0014.
- Starch <=> Maltose + Dextrin. Starch <=> Dextrin + Maltose (R02112, EC 3.2.1.1). Catalysed by alpha-amylase: VC_A0250, VC_A0860.
- Maltodextrin <=> Maltose. Maltodextrin + H2O <=> Maltose (R11262, EC 3.2.1.1). Catalysed by alpha-amylase: VC_A0250, VC_A0860.
- L-Homoserine <=> O-Succinyl-L-homoserine. Succinyl-CoA + L-Homoserine <=> CoA + O-Succinyl-L-homoserine (R01777, EC 2.3.1.46). Catalysed by homoserine O-succinyltransferase/O-acetyltransferase: VC_1611.
- O-Succinyl-L-homoserine <=> Succinate + L-Cystathionine. O-Succinyl-L-homoserine + L-Cysteine <=> L-Cystathionine + Succinate (R03260, EC 2.5.1.48). Catalysed by cystathionine gamma-synthase: VC_2683.
- Succinate <=> Succinyl-CoA. ATP + Succinate + CoA <=> ADP + Orthophosphate + Succinyl-CoA (R00405, EC 6.2.1.5). Catalysed by succinyl-CoA synthetase alpha subunit: VC_2084; succinyl-CoA synthetase beta subunit: VC_2085.
- Succinate <=> Fumarate. Quinone + Succinate <=> Hydroquinone + Fumarate (R02164, EC 1.3.5.1). Catalysed by succinate dehydrogenase flavoprotein subunit: VC_2089; succinate dehydrogenase iron-sulfur subunit: VC_2088; succinate dehydrogenase cytochrome b subunit: VC_2091; succinate dehydrogenase membrane anchor subunit: VC_2090; succinate dehydrogenase flavoprotein subunit: VC_2656; succinate dehydrogenase iron-sulfur subunit: VC_2657; succinate dehydrogenase subunit C: VC_2658; succinate dehydrogenase subunit D: VC_2659.
- L-Threonine <=> Glycine. L-Threonine <=> Glycine + Acetaldehyde (R00751, EC 4.1.2.48). Catalysed by threonine aldolase: VC_A0765.
- L-Threonine <=> 2-Oxobutanoate. L-Threonine <=> 2-Oxobutanoate + Ammonia (R00996, EC 4.3.1.19). Catalysed by threonine dehydratase: VC_0027.
- Fe-coproporphyrin III <=> Coproporphyrin III. Fe-coproporphyrin III + 2 H+ <=> Coproporphyrin III + Fe2+ (R11329, EC 4.99.1.9). Catalysed by protoporphyrin/coproporphyrin ferrochelatase: VC_0987.
- Aminofructose 6-phosphate <=> Iminoerythrose 4-phosphate. Aminofructose 6-phosphate + D-Ribose 5-phosphate <=> Iminoerythrose 4-phosphate + Sedoheptulose 7-phosphate (R06590, EC 2.2.1.1). Catalysed by transketolase: VC_0473, VC_A0624.
- AMP <=> ADP. ATP + AMP <=> 2 ADP (R00127, EC 2.7.4.3). Catalysed by adenylate kinase: VC_0986.
- IMP <=> 1-(5'-Phosphoribosyl)-5-formamido-4-imidazolecarboxamide. IMP + H2O <=> 1-(5'-Phosphoribosyl)-5-formamido-4-imidazolecarboxamide (R01127, EC 3.5.4.10). Catalysed by phosphoribosylaminoimidazolecarboxamide formyltransferase / IMP cyclohydrolase: VC_0276.
- IMP <=> Xanthosine 5'-phosphate. IMP + NAD+ + H2O <=> Xanthosine 5'-phosphate + NADH + H+ (R01130, EC 1.1.1.205). Catalysed by IMP dehydrogenase: VC_0767.
- Xanthosine 5'-phosphate <=> Xanthine. Xanthosine 5'-phosphate + Diphosphate <=> Xanthine + 5-Phospho-alpha-D-ribose 1-diphosphate (R02142, EC 2.4.2.22, 2.4.2.8). Catalysed by hypoxanthine phosphoribosyltransferase: VC_0585; xanthine phosphoribosyltransferase: VC_2277.
- Xanthosine 5'-phosphate <=> Xanthosine. Xanthosine 5'-phosphate + H2O <=> Xanthosine + Orthophosphate (R02719, EC 3.1.3.5). Catalysed by 5'-nucleotidase: VC_A0545; 5'/3'-nucleotidase: VC_0531; 5'-nucleotidase / UDP-sugar diphosphatase: VC_2174.
- Xanthosine <=> Xanthine. Xanthosine + Orthophosphate <=> Xanthine + alpha-D-Ribose 1-phosphate (R02297, EC 2.4.2.1). Catalysed by purine-nucleoside phosphorylase: VC_2347, VC_A0053; purine/pyrimidine-nucleoside phosphorylase: VC_A0970.
- L-Asparagine <=> L-Aspartate. L-Asparagine + H2O <=> L-Aspartate + Ammonia (R00485, EC 3.5.1.1). Catalysed by L-asparaginase: VC_1995; L-asparaginase / beta-aspartyl-peptidase: VC_2603.
- Sulfate <=> Adenylyl sulfate. ATP + Sulfate <=> Diphosphate + Adenylyl sulfate (R00529, EC 2.7.7.4). Catalysed by sulfate adenylyltransferase subunit 1: VC_2559; sulfate adenylyltransferase subunit 2: VC_2560.
- L-Asparagine <=> L-Aspartate. ATP + L-Aspartate + L-Glutamine + H2O <=> AMP + Diphosphate + L-Asparagine + L-Glutamate (R00578, EC 6.3.5.4). Catalysed by asparagine synthase (glutamine-hydrolysing): VC_0991.
- N-Acetylornithine <=> L-Ornithine. N-Acetylornithine + H2O <=> Acetate + L-Ornithine (R00669, EC 3.5.1.16). Catalysed by acetylornithine deacetylase: VC_2645.
- Ethanol <=> Acetaldehyde. Ethanol + NAD+ <=> Acetaldehyde + NADH + H+ (R00754, EC 1.1.1.1). Catalysed by acetaldehyde dehydrogenase / alcohol dehydrogenase: VC_2033.
- 5-Phosphoribosylamine <=> 5-Phospho-alpha-D-ribose 1-diphosphate. 5-Phosphoribosylamine + Diphosphate + L-Glutamate <=> L-Glutamine + 5-Phospho-alpha-D-ribose 1-diphosphate + H2O (R01072, EC 2.4.2.14). Catalysed by amidophosphoribosyltransferase: VC_1004.
- L-Leucine <=> 4-Methyl-2-oxopentanoate. L-Leucine + 2-Oxoglutarate <=> 4-Methyl-2-oxopentanoate + L-Glutamate (R01090, EC 2.6.1.42). Catalysed by branched-chain amino acid aminotransferase: VC_0029.
- Butanoyl-CoA <=> Crotonoyl-CoA. Butanoyl-CoA + NAD+ <=> Crotonoyl-CoA + NADH + H+ (R01171, EC 1.3.1.44). Catalysed by enoyl-[acyl-carrier protein] reductase / trans-2-enoyl-CoA reductase (NAD+): VC_A0784.
- alpha-D-Glucose <=> beta-D-Glucose (R01602, EC 5.1.3.3). Catalysed by aldose 1-epimerase: VC_1594.
- Apo-[acyl-carrier protein] <=> Acyl-carrier protein. CoA + Apo-[acyl-carrier protein] <=> Adenosine 3',5'-bisphosphate + Acyl-carrier protein (R01625, EC 2.7.8.7). Catalysed by holo-[acyl-carrier protein] synthase: VC_2457; enterobactin synthetase component D / holo-[acyl-carrier protein] synthase: VC_0780.
- (S)-3-Hydroxybutanoyl-CoA <=> Acetoacetyl-CoA. (S)-3-Hydroxybutanoyl-CoA + NAD+ <=> Acetoacetyl-CoA + NADH + H+ (R01975, EC 1.1.1.35). Catalysed by 3-hydroxyacyl-CoA dehydrogenase / enoyl-CoA hydratase / 3-hydroxybutyryl-CoA epimerase: VC_1047; 3-hydroxyacyl-CoA dehydrogenase / enoyl-CoA hydratase / 3-hydroxybutyryl-CoA epimerase / enoyl-CoA isomerase: VC_2758.
- N-Acetylornithine <=> N-Acetyl-L-glutamate 5-semialdehyde. N-Acetylornithine + 2-Oxoglutarate <=> N-Acetyl-L-glutamate 5-semialdehyde + L-Glutamate (R02283, EC 2.6.1.11). Catalysed by acetylornithine/N-succinyldiaminopimelate aminotransferase: VC_2618.
- (S)-3-Hydroxybutanoyl-CoA <=> Crotonoyl-CoA. (S)-3-Hydroxybutanoyl-CoA <=> Crotonoyl-CoA + H2O (R03026, EC 4.2.1.17). Catalysed by 3-hydroxyacyl-CoA dehydrogenase / enoyl-CoA hydratase / 3-hydroxybutyryl-CoA epimerase: VC_1047; 3-hydroxyacyl-CoA dehydrogenase / enoyl-CoA hydratase / 3-hydroxybutyryl-CoA epimerase / enoyl-CoA isomerase: VC_2758.
- (S,S)-Butane-2,3-diol <=> (S)-Acetoin. (S,S)-Butane-2,3-diol + NAD+ <=> (S)-Acetoin + NADH + H+ (R03707, EC 1.1.1.76). Catalysed by meso-butanediol dehydrogenase / (S,S)-butanediol dehydrogenase / diacetyl reductase: VC_1591.
- 5-Phosphoribosylamine <=> 5'-Phosphoribosylglycinamide. ATP + 5-Phosphoribosylamine + Glycine <=> ADP + Orthophosphate + 5'-Phosphoribosylglycinamide (R04144, EC 6.3.4.13). Catalysed by phosphoribosylamine---glycine ligase: VC_0275.
- 5'-Phosphoribosylglycinamide <=> 5'-Phosphoribosyl-N-formylglycinamide. 10-Formyltetrahydrofolate + 5'-Phosphoribosylglycinamide <=> Tetrahydrofolate + 5'-Phosphoribosyl-N-formylglycinamide (R04325, EC 2.1.2.2). Catalysed by phosphoribosylglycinamide formyltransferase 1: VC_2227.
- 5'-Phosphoribosyl-N-formylglycinamide <=> 2-(Formamido)-N1-(5'-phosphoribosyl)acetamidine. ATP + 5'-Phosphoribosyl-N-formylglycinamide + L-Glutamine + H2O <=> ADP + Orthophosphate + 2-(Formamido)-N1-(5'-phosphoribosyl)acetamidine + L-Glutamate (R04463, EC 6.3.5.3). Catalysed by phosphoribosylformylglycinamidine synthase: VC_0869.
- 2-(Formamido)-N1-(5'-phosphoribosyl)acetamidine <=> Aminoimidazole ribotide. ATP + 2-(Formamido)-N1-(5'-phosphoribosyl)acetamidine <=> ADP + Orthophosphate + Aminoimidazole ribotide (R04208, EC 6.3.3.1). Catalysed by phosphoribosylformylglycinamidine cyclo-ligase: VC_2226.
- Aminoimidazole ribotide <=> 5-Carboxyamino-1-(5-phospho-D-ribosyl)imidazole. ATP + Aminoimidazole ribotide + HCO3- <=> ADP + Orthophosphate + 5-Carboxyamino-1-(5-phospho-D-ribosyl)imidazole (R07404, EC 6.3.4.18). Catalysed by 5-(carboxyamino)imidazole ribonucleotide synthase: VC_0051.
- 5-Carboxyamino-1-(5-phospho-D-ribosyl)imidazole <=> 1-(5-Phospho-D-ribosyl)-5-amino-4-imidazolecarboxylate (R07405, EC 5.4.99.18). Catalysed by 5-(carboxyamino)imidazole ribonucleotide mutase: VC_0052.
- 1-(5-Phospho-D-ribosyl)-5-amino-4-imidazolecarboxylate <=> 1-(5'-Phosphoribosyl)-5-amino-4-(N-succinocarboxamide)-imidazole. ATP + 1-(5-Phospho-D-ribosyl)-5-amino-4-imidazolecarboxylate + L-Aspartate <=> ADP + Orthophosphate + 1-(5'-Phosphoribosyl)-5-amino-4-(N-succinocarboxamide)-imidazole (R04591, EC 6.3.2.6). Catalysed by phosphoribosylaminoimidazole-succinocarboxamide synthase: VC_1190.
- 1-(5'-Phosphoribosyl)-5-amino-4-(N-succinocarboxamide)-imidazole <=> 1-(5'-Phosphoribosyl)-5-amino-4-imidazolecarboxamide. 1-(5'-Phosphoribosyl)-5-amino-4-(N-succinocarboxamide)-imidazole <=> Fumarate + 1-(5'-Phosphoribosyl)-5-amino-4-imidazolecarboxamide (R04559, EC 4.3.2.2). Catalysed by adenylosuccinate lyase: VC_1126.
- 1-(5'-Phosphoribosyl)-5-amino-4-imidazolecarboxamide <=> 1-(5'-Phosphoribosyl)-5-formamido-4-imidazolecarboxamide. 10-Formyltetrahydrofolate + 1-(5'-Phosphoribosyl)-5-amino-4-imidazolecarboxamide <=> Tetrahydrofolate + 1-(5'-Phosphoribosyl)-5-formamido-4-imidazolecarboxamide (R04560, EC 2.1.2.3). Catalysed by phosphoribosylaminoimidazolecarboxamide formyltransferase / IMP cyclohydrolase: VC_0276.
- 5'-Phosphoribosylglycinamide <=> 5'-Phosphoribosyl-N-formylglycinamide. Formate + ATP + 5'-Phosphoribosylglycinamide <=> ADP + Orthophosphate + 5'-Phosphoribosyl-N-formylglycinamide (R06974, EC 6.3.1.21). Catalysed by phosphoribosylglycinamide formyltransferase 2: VC_1228.
- (2S,3S)-3-Hydroxy-2-methylbutanoyl-CoA <=> 2-Methylacetoacetyl-CoA. (2S,3S)-3-Hydroxy-2-methylbutanoyl-CoA + NAD+ <=> 2-Methylacetoacetyl-CoA + NADH + H+ (R04203, EC 1.1.1.35). Catalysed by 3-hydroxyacyl-CoA dehydrogenase / enoyl-CoA hydratase / 3-hydroxybutyryl-CoA epimerase: VC_1047; 3-hydroxyacyl-CoA dehydrogenase / enoyl-CoA hydratase / 3-hydroxybutyryl-CoA epimerase / enoyl-CoA isomerase: VC_2758.
- (2S,3S)-3-Hydroxy-2-methylbutanoyl-CoA <=> 2-Methylbut-2-enoyl-CoA. (2S,3S)-3-Hydroxy-2-methylbutanoyl-CoA <=> 2-Methylbut-2-enoyl-CoA + H2O (R04204, EC 4.2.1.17). Catalysed by 3-hydroxyacyl-CoA dehydrogenase / enoyl-CoA hydratase / 3-hydroxybutyryl-CoA epimerase: VC_1047; 3-hydroxyacyl-CoA dehydrogenase / enoyl-CoA hydratase / 3-hydroxybutyryl-CoA epimerase / enoyl-CoA isomerase: VC_2758.
- 2-Octaprenyl-6-methoxy-1,4-benzoquinone <=> 2-Octaprenyl-3-methyl-6-methoxy-1,4-benzoquinone. 2-Octaprenyl-6-methoxy-1,4-benzoquinone + S-Adenosyl-L-methionine <=> 2-Octaprenyl-3-methyl-6-methoxy-1,4-benzoquinone + S-Adenosyl-L-homocysteine (R04990). Catalysed by demethylmenaquinone methyltransferase / 2-methoxy-6-polyprenyl-1,4-benzoquinol methylase: VC_0083.
- 2-Octaprenyl-3-methyl-5-hydroxy-6-methoxy-1,4-benzoquinone <=> Ubiquinone-8. 2-Octaprenyl-3-methyl-5-hydroxy-6-methoxy-1,4-benzoquinone + S-Adenosyl-L-methionine <=> Ubiquinone-8 + S-Adenosyl-L-homocysteine (R05614, EC 2.1.1.64). Catalysed by 2-polyprenyl-6-hydroxyphenyl methylase / 3-demethylubiquinone-9 3-methyltransferase: VC_1257.
- meso-2,3-Butanediol <=> (R)-Acetoin. meso-2,3-Butanediol + NAD+ <=> (R)-Acetoin + NADH + H+ (R10505, EC 1.1.1.-). Catalysed by meso-butanediol dehydrogenase / (S,S)-butanediol dehydrogenase / diacetyl reductase: VC_1591.
- UDP-glucose <=> D-Glucose 1-phosphate. UTP + D-Glucose 1-phosphate <=> Diphosphate + UDP-glucose (R00289, EC 2.7.7.9). Catalysed by UTP--glucose-1-phosphate uridylyltransferase: VC_0395.
- D-Fructose <=> D-Fructose 6-phosphate. ATP + D-Fructose <=> ADP + D-Fructose 6-phosphate (R00760, EC 2.7.1.4). Catalysed by fructokinase: VC_0270, VC_A0656.
- Sucrose <=> D-Fructose. Sucrose + H2O <=> D-Fructose + D-Glucose (R00801, EC 3.2.1.26). Catalysed by beta-fructofuranosidase: VC_A0655.
- Enzyme N6-(dihydrolipoyl)lysine + NAD+ <=> Enzyme N6-(lipoyl)lysine + NADH + H+ (R07618, EC 1.8.1.4). Catalysed by dihydrolipoyl dehydrogenase: VC_2412, VC_2638.
- Sinigrin-6-phosphate + H2O <=> Allyl isothiocyanate + Sulfate + D-Glucose 6-phosphate (R13792, EC 3.2.1.86). Catalysed by 6-phospho-beta-glucosidase: VC_1558.

[Other genes on the map]
- VC_0100: glpE protein [K02439; EC 2.8.1.1]
- VC_2024: fatty acid/phospholipid synthesis protein PlsX [K03621; EC 2.3.1.274]
- VC_1944: PvcB protein [K22874; EC 1.14.20.9, 1.14.20.10]
- VC_0654: conserved hypothetical protein [K24843]

The pathway described above: Biosynthesis of secondary metabolites - Vibrio cholerae O1 El Tor N16961
KEGG pathway vch01110

[Modules complete in this genome]
- Valine/isoleucine biosynthesis, pyruvate => valine / 2-oxobutanoate => isoleucine (M00019)
- Cysteine biosynthesis, serine => cysteine (M00021)
- Shikimate pathway, phosphoenolpyruvate + erythrose-4P => chorismate (M00022)
- Tryptophan biosynthesis, chorismate => tryptophan (M00023)
- Phenylalanine biosynthesis, chorismate => phenylpyruvate => phenylalanine (M00024)
- Riboflavin biosynthesis, plants and bacteria, GTP => riboflavin/FMN/FAD (M00125)
- Histidine biosynthesis, PRPP => histidine (M00026)
- Glyoxylate cycle (M00012)
- Menaquinone biosynthesis, chorismate (+ polyprenyl-PP) => menaquinol (M00116)
- Ubiquinone biosynthesis, prokaryotes, chorismate (+ polyprenyl-PP) => ubiquinol (M00117)
- Threonine biosynthesis, aspartate => homoserine => threonine (M00018)
- Heme biosynthesis, plants and bacteria, glutamate => heme (M00121)
- Leucine biosynthesis, 2-oxoisovalerate => 2-oxoisocaproate (M00432)
- Ubiquinone biosynthesis, O2-independent, prokaryotes, chorismate (+ polyprenyl-PP) => ubiquinol (M00989)

[Related pathways]
- Glycolysis / Gluconeogenesis; Citrate cycle (TCA cycle); Pentose phosphate pathway; Ascorbate and aldarate metabolism; Ubiquinone and other terpenoid-quinone biosynthesis; Arginine biosynthesis; Purine metabolism; Alanine, aspartate and glutamate metabolism; Glycine, serine and threonine metabolism; Monobactam biosynthesis; Cysteine and methionine metabolism; Valine, leucine and isoleucine degradation; Valine, leucine and isoleucine biosynthesis; Lysine biosynthesis; Carbapenem biosynthesis; Histidine metabolism; Tryptophan metabolism; Phenylalanine, tyrosine and tryptophan biosynthesis; Novobiocin biosynthesis; Phosphonate and phosphinate metabolism; Cyanoamino acid metabolism; Starch and sucrose metabolism; Streptomycin biosynthesis; Glycerophospholipid metabolism; alpha-Linolenic acid metabolism; Glyoxylate and dicarboxylate metabolism; Butanoate metabolism; Riboflavin metabolism; Pantothenate and CoA biosynthesis; Porphyrin metabolism; Terpenoid backbone biosynthesis; Biosynthesis of various plant secondary metabolites; Biosynthesis of siderophore group nonribosomal peptides
